One subsystem of Path2Models BMID000000140646, a genome-scale metabolic model of Erwinia amylovora (strain ATCC 49946 / CCPPB 0273 / Ea273 / 27-3): 20 reactions and 28 genes.
The model assigns no subsystems; reactions are grouped by the KEGG pathway of their KEGG reaction, so a group may be only a fragment of its pathway. Arrows are two-way because the pipeline did not curate directions.

- sedoheptulose 7-phosphate(2-) <-> D-glycero-beta-D-manno-heptose 7-phosphate in the intracellular. D-glycero-beta-D-manno-heptose-7-phosphate aldose-ketose-isomerase (EC 5.3.1.28), encoded by EAM_0891.
- H(+) + D-glycero-beta-D-manno-heptose 1,7-bisphosphate + ADP <-> D-glycero-beta-D-manno-heptose 7-phosphate + ATP in the intracellular. ATP:D-glycero-beta-D-manno-heptose 7-phosphate 1-phosphotransferase (EC 2.7.1.167), encoded by EAM_2994.
- D-glycero-beta-D-manno-heptose 1,7-bisphosphate + H2O <-> D-glycero-beta-D-manno-heptose 1-phosphate + phosphate in the intracellular. D-glycero-beta-D-manno-heptose 1,7-bisphosphate 7-phosphohydrolase (EC 3.1.3.82), encoded by EAM_0850 or MetaCyc_GJAV_887_MONOMER.
- H(+) + D-glycero-beta-D-manno-heptose 1-phosphate + ATP <-> diphosphate(3-) + ADP-D-glycero-D-manno-heptose(2-) in the intracellular. ATP:D-glycero-beta-D-manno-heptose 1-phosphate adenylyltransferase (EC 2.7.7.70), encoded by EAM_2994 or MetaCyc_GJAV_3084_MONOMER.
- ADP-D-glycero-D-manno-heptose(2-) <-> ADP-L-glycero-beta-D-manno-heptose in the intracellular. ADP-D-glycero-D-manno-heptose 6-epimerase (EC 5.1.3.20), encoded by EAM_0090 or MetaCyc_GJAV_95_MONOMER.
- H(+) + diphosphate(3-) + CMP-3-deoxy-D-manno-octulosonate <-> CTP(3-) + 3-deoxy-D-manno-octulosonate in the intracellular. CTP:3-deoxy-D-manno-octulosonate cytidylyltransferase (EC 2.7.7.38), encoded by EAM_1346 or MetaCyc_GJAV_1402_MONOMER.
- phosphate + 3-deoxy-D-manno-octulosonate <-> 8-phosphonato-3-deoxy-D-manno-oct-2-ulosonate(3-) + H2O in the intracellular. 3-Deoxy-D-manno-octulosonate-8-phosphate 8-phosphohydrolase (EC 3.1.3.45), encoded by EAM_3100 or MetaCyc_GJAV_3193_MONOMER.
- D-arabinose 5-phosphate + H2O + phosphoenolpyruvate <-> 8-phosphonato-3-deoxy-D-manno-oct-2-ulosonate(3-) + phosphate in the intracellular. phosphoenolpyruvate:D-arabinose-5-phosphate C-(1-carboxyvinyl)transferase (phosphate-hydrolysing, 2-carboxy-2-oxoethyl-forming) (EC 2.5.1.55, 4.1.2.16), encoded by EAM_1590 or MetaCyc_GJAV_1651_MONOMER.
- holo-[acyl-carrier protein] + Kdo2-lipid A(6-) <-> (KDO)2-(lauroyl)-lipid IVA + myristoyl-[acyl-carrier protein] in the intracellular. R05075 (EC 2.3.1.-), encoded by EAM_1998.
- (KDO)2-(lauroyl)-lipid IVA + holo-[acyl-carrier protein] <-> a dodecanoyl-[acp] + (KDO)2-lipid IVA in the intracellular. R05146 (EC 2.3.1.-), encoded by EAM_1421 or MetaCyc_GJAV_1482_MONOMER.
- H(+) + CMP + (KDO)2-lipid IVA <-> (KDO)-lipid IVA + CMP-3-deoxy-D-manno-octulosonate in the intracellular. CMP-3-deoxy-D-manno-oct-2-ulosonate:(KDO)-lipid IVA 3-deoxy-D-manno-oct-2-ulosonate transferase (EC 2.4.99.13), encoded by EAM_0078 or MetaCyc_GJAV_83_MONOMER.
- H(+) + (KDO)-lipid IVA + CMP <-> lipid IVA(4-) + CMP-3-deoxy-D-manno-octulosonate in the intracellular. CMP-3-deoxy-D-manno-oct-2-ulosonate:lipid IVA 3-deoxy-D-manno-oct-2-ulosonate transferase (EC 2.4.99.12), encoded by EAM_0078 or MetaCyc_GJAV_83_MONOMER.
- H(+) + lipid IVA(4-) + ADP <-> lipid A disaccharide + ATP in the intracellular. ATP:2,3,2',3'-tetrakis(3-hydroxytetradecanoyl)-D-glucosaminyl-beta-D-1,6-glucosaminyl-alpha-phosphate 4-O'-phosphotransferase (EC 2.7.1.130), encoded by EAM_1344 or MetaCyc_GJAV_1400_MONOMER.
- H(+) + lipid A disaccharide + UDP <-> UDP-2,3-bis(3-hydroxytetradecanoyl)-D-glucosamine(2-) + lipid X(2-) in the intracellular. UDP-2,3-bis(3-hydroxytetradecanoyl)glucosamine:2,3-bis-(3-hydroxytetradecanoyl)-alpha-D-glucosaminyl-1-phosphate 2,3-bis(3-hydroxytetradecanoyl)-glucosaminyltransferase (EC 2.4.1.182), encoded by EAM_0832 or MetaCyc_GJAV_869_MONOMER.
- 2 H(+) + lipid X(2-) + UMP(2-) <-> UDP-2,3-bis(3-hydroxytetradecanoyl)-D-glucosamine(2-) + H2O in the intracellular. UDP-2,3-bis[(3R)-3-hydroxymyristoyl]-alpha-D-glucosamine 2,3-bis[(3R)-3-hydroxymyristoyl]-beta-D-glucosaminyl 1-phosphate phosphohydrolase (EC 3.6.1.54), encoded by EAM_1061 or MetaCyc_GJAV_1105_MONOMER.
- UDP-2,3-bis(3-hydroxytetradecanoyl)-D-glucosamine(2-) + holo-[acyl-carrier protein] <-> (3R)-3-Hydroxytetradecanoyl-[acyl-carrier protein] + UDP-3-O-[(3R)-3-hydroxytetradecanoyl]-D-glucosamine(1-) in the intracellular. (3R)-3-hydroxymyristoyl-[acyl-carrier protein]:UDP-3-O-[(3R)-3-hydroxymyristoyl]-alpha-D-glucosamine N-acetyltransferase (EC 2.3.1.191), encoded by EAM_0829.
- UDP-3-O-[(3R)-3-hydroxytetradecanoyl]-N-acetyl-alpha-D-glucosamine + holo-[acyl-carrier protein] <-> (3R)-3-Hydroxytetradecanoyl-[acyl-carrier protein] + UDP-N-acetyl-alpha-D-glucosamine(2-) in the intracellular. (R)-3-Hydroxytetradecanoly-[acyl-carrier-protein]:UDP-N-acetyl-glucosamine 3-O-(3-hydroxytetradecanoyl)transferase (EC 2.3.1.129), encoded by EAM_0831.
- H2O + UDP-3-O-[(3R)-3-hydroxytetradecanoyl]-N-acetyl-alpha-D-glucosamine <-> UDP-3-O-[(3R)-3-hydroxytetradecanoyl]-D-glucosamine(1-) + acetate in the intracellular. UDP-3-O-[(3R)-3-hydroxymyristoyl]-N-acetylglucosamine amidohydrolase (EC 3.5.1.108), encoded by EAM_0704 or MetaCyc_GJAV_741_MONOMER.
- H2O + D-glycero-alpha-D-manno-heptose 1,7-bisphosphate <-> D-glycero-alpha-D-manno-heptose 1-phosphate + phosphate in the intracellular. D-glycero-alpha-D-manno-heptose 1,7-bisphosphate 7-phosphohydrolase (EC 3.1.3.83), encoded by EAM_0850.
- sedoheptulose 7-phosphate(2-) <-> D-glycero-alpha-D-manno-heptose 7-phosphate in the intracellular. D-glycero-alpha-D-manno-heptose 7-phosphate aldose-ketose-isomerase (EC 5.3.1.28), encoded by EAM_0891.

Genes: EAM_1346, MetaCyc_GJAV_1402_MONOMER, EAM_3100, MetaCyc_GJAV_3193_MONOMER, EAM_1344, MetaCyc_GJAV_1400_MONOMER, EAM_0832, MetaCyc_GJAV_869_MONOMER, EAM_0891, EAM_0850, MetaCyc_GJAV_887_MONOMER, EAM_2994, MetaCyc_GJAV_3084_MONOMER, EAM_1421, MetaCyc_GJAV_1482_MONOMER, EAM_1998, EAM_0078, MetaCyc_GJAV_83_MONOMER, EAM_0090, MetaCyc_GJAV_95_MONOMER, EAM_1061, MetaCyc_GJAV_1105_MONOMER, EAM_1590, MetaCyc_GJAV_1651_MONOMER, EAM_0829, EAM_0704, MetaCyc_GJAV_741_MONOMER, EAM_0831

Subsystem: Lipopolysaccharide biosynthesis